iAN1128_hydrogen (SBGlab/PROMICON): D-Glutamine and D-glutamate metabolism
Organism: an organism or community that the file does not name
3 reactions and 3 genes.
The model file names no subsystems; reactions are grouped by the subsystem or pathway that their identifiers have in BiGG, VMH, KEGG or MetaCyc, so a group may be only a fragment of its pathway.

- ATP + L-Alanine + UDP-N-acetylmuramate => ADP + UDP-N-acetylmuramoyl-L-alanine + H + Orthophosphate in the cytosol. UDP-N-acetylmuramateL-alanine ligase (ADP-forming), encoded by RPA3529.
- ATP + D-Glutamate + UDP-N-acetylmuramoyl-L-alanine => ADP + UDP-N-acetylmuramoyl-L-alanyl-D-glutamate + H + Orthophosphate in the cytosol. UDP-N-acetylmuramoyl-L-alanineD-glutamate ligase(ADP-forming), encoded by RPA3532.
- L-Glutamate <=> D-Glutamate in the cytosol. L-Glutamate racemase, encoded by RPA1592.

Genes: RPA3529, RPA3532, RPA1592